Lipopolysaccharide biosynthesis in Caulobacter segnis (strain ATCC 21756 / DSM 7131 / JCM 7823 / NBRC 15250 / LMG 17158 / TK0059)
Subsystem of Path2Models BMID000000141925, a genome-scale metabolic model of Caulobacter segnis (strain ATCC 21756 / DSM 7131 / JCM 7823 / NBRC 15250 / LMG 17158 / TK0059). It holds 21 reactions and 25 genes.
The model assigns no subsystems; reactions are grouped by the KEGG pathway of their KEGG reaction, so a group may be only a fragment of its pathway. Arrows are two-way because the pipeline did not curate directions.

1. D-glycero-beta-D-manno-heptose-7-phosphate aldose-ketose-isomerase (MNXR4759_i), EC 5.3.1.28
   sedoheptulose 7-phosphate(2-) ⇌ D-glycero-beta-D-manno-heptose 7-phosphate  (intracellular)
   Genes: Cseg_1875
   KEGG R05645

2. ATP:D-glycero-beta-D-manno-heptose 7-phosphate 1-phosphotransferase (MNXR2785_i), EC 2.7.1.167
   H(+) + D-glycero-beta-D-manno-heptose 1,7-bisphosphate + ADP ⇌ D-glycero-beta-D-manno-heptose 7-phosphate + ATP  (intracellular)
   Genes: Cseg_4129
   KEGG R05646

3. D-glycero-beta-D-manno-heptose 1,7-bisphosphate 7-phosphohydrolase (MNXR2786_i), EC 3.1.3.82
   D-glycero-beta-D-manno-heptose 1,7-bisphosphate + H2O ⇌ D-glycero-beta-D-manno-heptose 1-phosphate + phosphate  (intracellular)
   Genes: Cseg_1874 or Cseg_4102
   KEGG R05647

4. ATP:D-glycero-beta-D-manno-heptose 1-phosphate adenylyltransferase (MNXR55602_i), EC 2.7.7.70
   H(+) + D-glycero-beta-D-manno-heptose 1-phosphate + ATP ⇌ diphosphate(3-) + ADP-D-glycero-D-manno-heptose(2-)  (intracellular)
   Genes: Cseg_4129 or MetaCyc_GHVG_4188_MONOMER
   KEGG R05644

5. ADP-D-glycero-D-manno-heptose 6-epimerase (MNXR55011_i), EC 5.1.3.20
   ADP-D-glycero-D-manno-heptose(2-) ⇌ ADP-L-glycero-beta-D-manno-heptose  (intracellular)
   Genes: Cseg_1912 or MetaCyc_GHVG_1942_MONOMER
   KEGG R05176

6. CTP:3-deoxy-D-manno-octulosonate cytidylyltransferase (MNXR3174_i), EC 2.7.7.38
   H(+) + diphosphate(3-) + CMP-3-deoxy-D-manno-octulosonate ⇌ CTP(3-) + 3-deoxy-D-manno-octulosonate  (intracellular)
   Genes: Cseg_3427 or MetaCyc_GHVG_3480_MONOMER
   KEGG R03351

7. 3-Deoxy-D-manno-octulosonate-8-phosphate 8-phosphohydrolase (MNXR3175_i), EC 3.1.3.45
   phosphate + 3-deoxy-D-manno-octulosonate ⇌ 8-phosphonato-3-deoxy-D-manno-oct-2-ulosonate(3-) + H2O  (intracellular)
   KEGG R03350

8. phosphoenolpyruvate:D-arabinose-5-phosphate C-(1-carboxyvinyl)transferase (phosphate-hydrolysing, 2-carboxy-2-oxoethyl-forming) (MNXR3176_i), EC 2.5.1.55, 4.1.2.16
   D-arabinose 5-phosphate + H2O + phosphoenolpyruvate ⇌ 8-phosphonato-3-deoxy-D-manno-oct-2-ulosonate(3-) + phosphate  (intracellular)
   Genes: Cseg_1911 or MetaCyc_GHVG_1941_MONOMER
   KEGG R03254

9. GTP:D-glycero-alpha-D-manno-heptose 1-phosphate guanylyltransferase (MNXR9052_i), EC 2.7.7.71
   H(+) + D-glycero-alpha-D-manno-heptose 1-phosphate + GTP ⇌ diphosphate(3-) + GDP-D-glycero-alpha-D-manno-heptose  (intracellular)
   Genes: Cseg_1878
   KEGG R09772

10. R05146 (MNXR37169_i), EC 2.3.1.-
   (KDO)2-(lauroyl)-lipid IVA + holo-[acyl-carrier protein] ⇌ a dodecanoyl-[acp] + (KDO)2-lipid IVA  (intracellular)
   Genes: Cseg_2901
   KEGG R05146

11. CMP-3-deoxy-D-manno-oct-2-ulosonate:(KDO)-lipid IVA 3-deoxy-D-manno-oct-2-ulosonate transferase (MNXR3620_i), EC 2.4.99.13
   H(+) + CMP + (KDO)2-lipid IVA ⇌ (KDO)-lipid IVA + CMP-3-deoxy-D-manno-octulosonate  (intracellular)
   Genes: Cseg_3854 or MetaCyc_GHVG_3908_MONOMER
   KEGG R05074, R06285

12. CMP-3-deoxy-D-manno-oct-2-ulosonate:lipid IVA 3-deoxy-D-manno-oct-2-ulosonate transferase (MNXR3619_i), EC 2.4.99.12
   H(+) + (KDO)-lipid IVA + CMP ⇌ lipid IVA(4-) + CMP-3-deoxy-D-manno-octulosonate  (intracellular)
   Genes: Cseg_3854 or MetaCyc_GHVG_3908_MONOMER
   KEGG R04658

13. ATP:2,3,2',3'-tetrakis(3-hydroxytetradecanoyl)-D-glucosaminyl-beta-D-1,6-glucosaminyl-alpha-phosphate 4-O'-phosphotransferase (MNXR5010_i), EC 2.7.1.130
   H(+) + lipid IVA(4-) + ADP ⇌ lipid A disaccharide + ATP  (intracellular)
   Genes: Cseg_3855 or MetaCyc_GHVG_3909_MONOMER
   KEGG R04657

14. UDP-2,3-bis(3-hydroxytetradecanoyl)glucosamine:2,3-bis-(3-hydroxytetradecanoyl)-alpha-D-glucosaminyl-1-phosphate 2,3-bis(3-hydroxytetradecanoyl)-glucosaminyltransferase (MNXR55674_i), EC 2.4.1.182
   H(+) + lipid A disaccharide + UDP ⇌ UDP-2,3-bis(3-hydroxytetradecanoyl)-D-glucosamine(2-) + lipid X(2-)  (intracellular)
   Genes: Cseg_2196 or MetaCyc_GHVG_2228_MONOMER
   KEGG R04606

15. UDP-2,3-bis[(3R)-3-hydroxymyristoyl]-alpha-D-glucosamine 2,3-bis[(3R)-3-hydroxymyristoyl]-beta-D-glucosaminyl 1-phosphate phosphohydrolase (MNXR5314_i), EC 3.6.1.54
   2 H(+) + lipid X(2-) + UMP(2-) ⇌ UDP-2,3-bis(3-hydroxytetradecanoyl)-D-glucosamine(2-) + H2O  (intracellular)
   KEGG R04549

16. (3R)-3-hydroxymyristoyl-[acyl-carrier protein]:UDP-3-O-[(3R)-3-hydroxymyristoyl]-alpha-D-glucosamine N-acetyltransferase (MNXR36061_i), EC 2.3.1.191
   UDP-2,3-bis(3-hydroxytetradecanoyl)-D-glucosamine(2-) + holo-[acyl-carrier protein] ⇌ (3R)-3-Hydroxytetradecanoyl-[acyl-carrier protein] + UDP-3-O-[(3R)-3-hydroxytetradecanoyl]-D-glucosamine(1-)  (intracellular)
   Genes: Cseg_2200
   KEGG R04550

17. (R)-3-Hydroxytetradecanoly-[acyl-carrier-protein]:UDP-N-acetyl-glucosamine 3-O-(3-hydroxytetradecanoyl)transferase (MNXR36064_i), EC 2.3.1.129
   UDP-3-O-[(3R)-3-hydroxytetradecanoyl]-N-acetyl-alpha-D-glucosamine + holo-[acyl-carrier protein] ⇌ (3R)-3-Hydroxytetradecanoyl-[acyl-carrier protein] + UDP-N-acetyl-alpha-D-glucosamine(2-)  (intracellular)
   Genes: Cseg_2198
   KEGG R04567

18. UDP-3-O-[(3R)-3-hydroxymyristoyl]-N-acetylglucosamine amidohydrolase (MNXR56025_i), EC 3.5.1.108
   H2O + UDP-3-O-[(3R)-3-hydroxytetradecanoyl]-N-acetyl-alpha-D-glucosamine ⇌ UDP-3-O-[(3R)-3-hydroxytetradecanoyl]-D-glucosamine(1-) + acetate  (intracellular)
   Genes: Cseg_1442 or MetaCyc_GHVG_1464_MONOMER
   KEGG R04587

19. ATP:D-glycero-alpha-D-manno-heptose 7-phosphate 1-phosphotransferase (MNXR9090_i), EC 2.7.1.168
   H(+) + D-glycero-alpha-D-manno-heptose 1,7-bisphosphate + ADP ⇌ ATP + D-glycero-alpha-D-manno-heptose 7-phosphate  (intracellular)
   Genes: Cseg_1876 or Cseg_1877
   KEGG R09770

20. D-glycero-alpha-D-manno-heptose 7-phosphate aldose-ketose-isomerase (MNXR19003_i), EC 5.3.1.28
   sedoheptulose 7-phosphate(2-) ⇌ D-glycero-alpha-D-manno-heptose 7-phosphate  (intracellular)
   Genes: Cseg_1875
   KEGG R09769

21. D-glycero-alpha-D-manno-heptose 1,7-bisphosphate 7-phosphohydrolase (MNXR9056_i), EC 3.1.3.83
   H2O + D-glycero-alpha-D-manno-heptose 1,7-bisphosphate ⇌ D-glycero-alpha-D-manno-heptose 1-phosphate + phosphate  (intracellular)
   Genes: Cseg_1874 or Cseg_4102
   KEGG R09771